Heme synthesis in Enterococcus faecalis 599951
Subsystem of AGORA2 Enterococcus faecalis 599951, a genome-scale metabolic model of Enterococcus faecalis 599951, version 2.01. It holds 7 reactions and 2 genes.

- Fe2+ + Protoporphyrin → 2 H+ + Protoheme in the cytosol. Ferrochelatase, Cytosol, encoded by WM3_RS15795.
- L-Glutamate 1-semialdehyde ⇌ 5-Amino-4-oxopentanoate in the cytosol. glutamate-1-semialdehyde aminotransferase (EC 5.4.3.8), no gene assigned.
- 2 5-Amino-4-oxopentanoate → 2 H2O + H+ + Porphobilinogen in the cytosol. Porphobilinogen Synthase (EC 4.2.1.24), no gene assigned.
- H2O + 4 Porphobilinogen → Hydroxymethylbilane + 4 Ammonium in the cytosol. Hydroxymethylbilane Synthase (EC 2.5.1.61, 4.3.1.8), no gene assigned.
- Hydroxymethylbilane → H2O + Uroporphyrinogen III in the cytosol. Uroporphyrinogen-Iii Synthase (EC 4.2.1.75), no gene assigned.
- 4 H+ + Uroporphyrinogen III → 4 CO2 + Coproporphyrinogen III in the cytosol. Uroporphyrinogen Decarboxylase (Uroporphyrinogen Iii) (EC 4.1.1.37), no gene assigned.
- Coproporphyrinogen III + 2 H+ + O2 → 2 CO2 + 2 H2O + Protoporphyrinogen IX in the cytosol. Coproporphyrinogen Oxidase (O2 Required) (EC 1.3.3.3), encoded by WM3_RS12955.

Genes: WM3_RS12955, WM3_RS15795